Cardiolipin Biosynthesis CL(a-15:0/i-16:0/i-19:0/a-25:0) (SMP0441672)

Organism: Homo sapiens
Category: Metabolite Pathway / Metabolic

Summary
Cardiolipin (CL) is an important component of the inner mitochondrial membrane where it constitutes about 20% of the total lipid composition. It is essential for the optimal function of numerous enzymes that are involved in mitochondrial energy metabolism (Wikipedia). Cardiolipin biosynthesis occurs mainly in the mitochondria, but there also exists an alternative synthesis route for CDP-diacylglycerol that takes place in the endoplasmic reticulum. This second route may supplement this pathway. All membrane-localized enzymes are coloured dark green in the image. First, dihydroxyacetone phosphate (or glycerone phosphate) from glycolysis is used by the cytosolic enzyme glycerol-3-phosphate dehydrogenase [NAD(+)] to synthesize sn-glycerol 3-phosphate. Second, the mitochondrial outer membrane enzyme glycerol-3-phosphate acyltransferase esterifies an acyl-group to the sn-1 position of sn-glycerol 3-phosphate to form 1-acyl-sn-glycerol 3-phosphate (lysophosphatidic acid or LPA). Third, the enzyme 1-acyl-sn-glycerol-3-phosphate acyltransferase converts LPA into phosphatidic acid (PA or 1,2-diacyl-sn-glycerol 3-phosphate) by esterifying an acyl-group to the sn-2 position of the glycerol backbone. PA is then transferred to the inner mitochondrial membrane to continue cardiolipin synthesis. Fourth, magnesium-dependent phosphatidate cytidylyltransferase catalyzes the conversion of PA into CDP-diacylglycerol. Fifth, CDP-diacylglycerol--glycerol-3-phosphate 3-phosphatidyltransferase synthesizes phosphatidylglycerophosphate (PGP). Sixth, phosphatidylglycerophosphatase and protein-tyrosine phosphatase dephosphorylates PGP to form phosphatidylglycerol (PG). Last, cardiolipin synthase catalyzes the synthesis of cardiolipin by transferring a phosphatidyl group from a second CDP-diacylglycerol to PG. It requires a divalent metal cation cofactor.

References
PMID 16678169, PMID 21173190, PMID 22409430, PMID 16460752, PMID 24549054, PMID 7772607, PMID 14702039, PMID 17974005